2-Oxocarboxylic acid metabolism - Enterobacter hormaechei NCTC 9394
KEGG pathway eclo01210
Organism: Enterobacter hormaechei NCTC 9394 (Prokaryotes > Bacteria > Enterobacteria > Enterobacter)
Genes are placed on KEGG's reference pathway by orthology. The organism may not use every step.
Class: Pathway map

[Valine/isoleucine biosynthesis, pyruvate => valine / 2-oxobutanoate => isoleucine (module M00019, complete in this genome)]
Step 1: Pyruvate => (S)-2-Acetolactate. (S)-2-Acetolactate + CO2 <=> 2 Pyruvate (R00226, EC 2.2.1.6). Catalysed by acetolactate synthase I/II/III large subunit: ENC_03610, ENC_31750, ENC_45900; acetolactate synthase I/III small subunit: ENC_03600, ENC_45910; acetolactate synthase II small subunit: ENC_47820.
Step 2: (S)-2-Acetolactate <=> 3-Hydroxy-3-methyl-2-oxobutanoic acid (R05071, EC 1.1.1.86). Catalysed by ketol-acid reductoisomerase: ENC_47770.
Step 3: 3-Hydroxy-3-methyl-2-oxobutanoic acid => (R)-2,3-Dihydroxy-3-methylbutanoate. (R)-2,3-Dihydroxy-3-methylbutanoate + NADP+ <=> 3-Hydroxy-3-methyl-2-oxobutanoic acid + NADPH + H+ (R04440, EC 1.1.1.86). Catalysed by ketol-acid reductoisomerase: ENC_47770.
Alternative to steps 2-3: (S)-2-Acetolactate => (R)-2,3-Dihydroxy-3-methylbutanoate. (R)-2,3-Dihydroxy-3-methylbutanoate + NADP+ <=> (S)-2-Acetolactate + NADPH + H+ (R04439, EC 1.1.1.86). Catalysed by ketol-acid reductoisomerase: ENC_47770.
Step 4: (R)-2,3-Dihydroxy-3-methylbutanoate => 3-Methyl-2-oxobutanoic acid. (R)-2,3-Dihydroxy-3-methylbutanoate <=> 3-Methyl-2-oxobutanoic acid + H2O (R04441, EC 4.2.1.9). Catalysed by dihydroxy-acid dehydratase: ENC_47800.
Step 5: 3-Methyl-2-oxobutanoic acid <=> L-Valine. L-Valine + 2-Oxoglutarate <=> 3-Methyl-2-oxobutanoic acid + L-Glutamate (R01214, EC 2.6.1.42). Catalysed by branched-chain amino acid aminotransferase: ENC_47810.
Step 6: New starting compound: 2-Oxobutanoate => (S)-2-Aceto-2-hydroxybutanoate. Pyruvate + 2-Oxobutanoate <=> (S)-2-Aceto-2-hydroxybutanoate + CO2 (R08648, EC 2.2.1.6). Catalysed by acetolactate synthase I/II/III large subunit: ENC_03610, ENC_31750, ENC_45900; acetolactate synthase I/III small subunit: ENC_03600, ENC_45910; acetolactate synthase II small subunit: ENC_47820.
Step 7: (S)-2-Aceto-2-hydroxybutanoate <=> (R)-3-Hydroxy-3-methyl-2-oxopentanoate (R05069, EC 1.1.1.86). Catalysed by ketol-acid reductoisomerase: ENC_47770.
Step 8: (R)-3-Hydroxy-3-methyl-2-oxopentanoate => (R)-2,3-Dihydroxy-3-methylpentanoate. (R)-2,3-Dihydroxy-3-methylpentanoate + NADP+ <=> (R)-3-Hydroxy-3-methyl-2-oxopentanoate + NADPH + H+ (R05068, EC 1.1.1.86). Catalysed by ketol-acid reductoisomerase: ENC_47770.
Step 9: (R)-2,3-Dihydroxy-3-methylpentanoate => (S)-3-Methyl-2-oxopentanoic acid. (R)-2,3-Dihydroxy-3-methylpentanoate <=> (S)-3-Methyl-2-oxopentanoic acid + H2O (R05070, EC 4.2.1.9). Catalysed by dihydroxy-acid dehydratase: ENC_47800.
Step 10: (S)-3-Methyl-2-oxopentanoic acid <=> L-Isoleucine. L-Isoleucine + 2-Oxoglutarate <=> (S)-3-Methyl-2-oxopentanoic acid + L-Glutamate (R02199, EC 2.6.1.42). Catalysed by branched-chain amino acid aminotransferase: ENC_47810.

[Citrate cycle, first carbon oxidation, oxaloacetate => 2-oxoglutarate (module M00010, complete in this genome)]
Step 1: Oxaloacetate + Acetyl-CoA => Citrate. Citrate + CoA <=> Acetyl-CoA + H2O + Oxaloacetate (R00351, EC 2.3.3.1). Catalysed by citrate synthase: ENC_20180.
Step 2: Citrate => Isocitrate. Citrate <=> cis-Aconitate + H2O (R01325, EC 4.2.1.3). Catalysed by aconitate hydratase 2 / 2-methylisocitrate dehydratase: ENC_46340. Then: Isocitrate <=> cis-Aconitate + H2O (R01900, EC 4.2.1.3). Catalysed by aconitate hydratase 2 / 2-methylisocitrate dehydratase: ENC_46340. Alternatively: Citrate <=> Isocitrate (R01324, EC 4.2.1.3). Catalysed by aconitate hydratase 2 / 2-methylisocitrate dehydratase: ENC_46340.
Step 3: Isocitrate => 2-Oxoglutarate. Isocitrate + NADP+ <=> Oxalosuccinate + NADPH + H+ (R01899, EC 1.1.1.42). Catalysed by isocitrate dehydrogenase: ENC_14990. Then: Oxalosuccinate <=> 2-Oxoglutarate + CO2 (R00268, EC 1.1.1.42). Catalysed by isocitrate dehydrogenase: ENC_14990. Alternatively: Isocitrate + NADP+ <=> 2-Oxoglutarate + CO2 + NADPH + H+ (R00267, EC 1.1.1.42). Catalysed by isocitrate dehydrogenase: ENC_14990.

[Ornithine biosynthesis, glutamate => ornithine (module M00028, complete in this genome)]
Step 1: L-Glutamate => N-Acetyl-L-glutamate. Acetyl-CoA + L-Glutamate <=> CoA + N-Acetyl-L-glutamate (R00259, EC 2.3.1.1). Catalysed by amino-acid N-acetyltransferase: ENC_30530.
Step 2: N-Acetyl-L-glutamate => N-Acetyl-L-glutamate 5-phosphate. ATP + N-Acetyl-L-glutamate <=> ADP + N-Acetyl-L-glutamate 5-phosphate (R02649, EC 2.7.2.8). Catalysed by acetylglutamate kinase: ENC_01100.
Step 3: N-Acetyl-L-glutamate 5-phosphate => N-Acetyl-L-glutamate 5-semialdehyde. N-Acetyl-L-glutamate 5-semialdehyde + Orthophosphate + NADP+ <=> N-Acetyl-L-glutamate 5-phosphate + NADPH + H+ (R03443, EC 1.2.1.38). Catalysed by N-acetyl-gamma-glutamyl-phosphate reductase: ENC_01090.
Step 4: N-Acetyl-L-glutamate 5-semialdehyde => N-Acetylornithine. N-Acetylornithine + 2-Oxoglutarate <=> N-Acetyl-L-glutamate 5-semialdehyde + L-Glutamate (R02283, EC 2.6.1.11). Catalysed by acetylornithine/N-succinyldiaminopimelate aminotransferase: ENC_25710.
Step 5: N-Acetylornithine => L-Ornithine. N-Acetylornithine + H2O <=> Acetate + L-Ornithine (R00669, EC 3.5.1.16). Catalysed by acetylornithine deacetylase: ENC_01080.

[Leucine biosynthesis, 2-oxoisovalerate => 2-oxoisocaproate (module M00432, complete in this genome)]
Step 1: 3-Methyl-2-oxobutanoic acid + Acetyl-CoA => alpha-Isopropylmalate. alpha-Isopropylmalate + CoA <=> Acetyl-CoA + 3-Methyl-2-oxobutanoic acid + H2O (R01213, EC 2.3.3.13). Catalysed by 2-isopropylmalate synthase: ENC_29340.
Step 2: alpha-Isopropylmalate => (2R,3S)-3-Isopropylmalate. alpha-Isopropylmalate <=> 2-Isopropylmaleate + H2O (R03968, EC 4.2.1.33). Catalysed by 3-isopropylmalate/(R)-2-methylmalate dehydratase large subunit: ENC_45860; 3-isopropylmalate/(R)-2-methylmalate dehydratase small subunit: ENC_45850. Then: (2R,3S)-3-Isopropylmalate <=> 2-Isopropylmaleate + H2O (R04001, EC 4.2.1.33). Catalysed by 3-isopropylmalate/(R)-2-methylmalate dehydratase large subunit: ENC_45860; 3-isopropylmalate/(R)-2-methylmalate dehydratase small subunit: ENC_45850.
Step 3: (2R,3S)-3-Isopropylmalate => 4-Methyl-2-oxopentanoate. (2R,3S)-3-Isopropylmalate + NAD+ <=> (2S)-2-Isopropyl-3-oxosuccinate + NADH + H+ (R04426, EC 1.1.1.85). Catalysed by 3-isopropylmalate dehydrogenase: ENC_45870. Then: 4-Methyl-2-oxopentanoate + CO2 <=> (2S)-2-Isopropyl-3-oxosuccinate (R01652). Non-enzymatic.

[Ectoine biosynthesis, aspartate => ectoine (module M00033, partly present)]
Step 1: L-Aspartate => 4-Phospho-L-aspartate. ATP + L-Aspartate <=> ADP + 4-Phospho-L-aspartate (R00480, EC 2.7.2.4). Catalysed by aspartate kinase: ENC_04550.
Step 2: 4-Phospho-L-aspartate => L-Aspartate 4-semialdehyde. L-Aspartate 4-semialdehyde + Orthophosphate + NADP+ <=> 4-Phospho-L-aspartate + NADPH + H+ (R02291, EC 1.2.1.11). Catalysed by aspartate-semialdehyde dehydrogenase: ENC_26270.
Step 3: L-Aspartate 4-semialdehyde => L-2,4-Diaminobutanoate. L-Glutamate + L-Aspartate 4-semialdehyde <=> 2-Oxoglutarate + L-2,4-Diaminobutanoate (R06977, EC 2.6.1.76). Catalysed by diaminobutyrate-2-oxoglutarate transaminase: ENC_40540.
Step 4: L-2,4-Diaminobutanoate => N(gamma)-Acetyldiaminobutyrate. Reaction R06978. No gene is listed for this step.
Step 5: N(gamma)-Acetyldiaminobutyrate => Ectoine. Reaction R06979. No gene is listed for this step.

[Isoleucine biosynthesis, pyruvate => 2-oxobutanoate (module M00535, partly present)]
Step 1: Pyruvate => (R)-2-Methylmalate. Reaction R07399. No gene is listed for this step.
Step 2: (R)-2-Methylmalate => 2-Methylmaleate. (R)-2-Methylmalate <=> 2-Methylmaleate + H2O (R03896, EC 4.2.1.35). Catalysed by 3-isopropylmalate/(R)-2-methylmalate dehydratase large subunit: ENC_45860; 3-isopropylmalate/(R)-2-methylmalate dehydratase small subunit: ENC_45850.
Step 3: 2-Methylmaleate => D-erythro-3-Methylmalate. 2-Methylmaleate + H2O <=> D-erythro-3-Methylmalate (R03898, EC 4.2.1.35). Catalysed by 3-isopropylmalate/(R)-2-methylmalate dehydratase large subunit: ENC_45860; 3-isopropylmalate/(R)-2-methylmalate dehydratase small subunit: ENC_45850.
Step 4: D-erythro-3-Methylmalate => 2-Oxobutanoate. 2-Oxobutanoate + CO2 + NADH + H+ <=> D-erythro-3-Methylmalate + NAD+ (R00994, EC 1.1.1.85). Catalysed by 3-isopropylmalate dehydrogenase: ENC_45870.

[Further reactions]
2-Oxoglutarate <=> L-Glutamate. L-Alanine + 2-Oxoglutarate <=> Pyruvate + L-Glutamate (R00258, EC 2.6.1.2). Catalysed by alanine-synthesizing transaminase: ENC_39210.
Links 2-Oxoglutarate + L-Phenylalanine and L-Glutamate + Phenylpyruvate. L-Phenylalanine + 2-Oxoglutarate <=> Phenylpyruvate + L-Glutamate (R00694, EC 2.6.1.1). Catalysed by aspartate aminotransferase: ENC_17540.
Links 2-Oxoglutarate + L-Tyrosine and L-Glutamate + 3-(4-Hydroxyphenyl)pyruvate. L-Tyrosine + 2-Oxoglutarate <=> 3-(4-Hydroxyphenyl)pyruvate + L-Glutamate (R00734, EC 2.6.1.1). Catalysed by aspartate aminotransferase: ENC_17540.
2-Oxoglutarate => Succinyl-CoA. 2-Oxoglutarate + CoA + NAD+ <=> Succinyl-CoA + CO2 + NADH + H+ (R08549, EC 1.2.1.105). Catalysed by 2-oxoglutarate dehydrogenase E1 component: ENC_20130; dihydrolipoyl dehydrogenase: ENC_46290; 2-oxoglutarate dehydrogenase E2 component (dihydrolipoamide succinyltransferase): ENC_20120.
2-Oxoadipate => Glutaryl-CoA. 2-Oxoadipate + CoA + NAD+ <=> Glutaryl-CoA + CO2 + NADH + H+ (R01933, EC 1.2.1.-). Catalysed by dihydrolipoyl dehydrogenase: ENC_46290; 2-oxoglutarate dehydrogenase E2 component (dihydrolipoamide succinyltransferase): ENC_20120.
2-Oxoadipate <=> L-2-Aminoadipate. L-2-Aminoadipate + 2-Oxoglutarate <=> 2-Oxoadipate + L-Glutamate (R01939, EC 2.6.1.39). Catalysed by 2-aminoadipate transaminase: ENC_29050.
Pyruvate => Acetyl-CoA. Pyruvate + CoA + NAD+ <=> Acetyl-CoA + CO2 + NADH + H+ (R00209, EC 1.2.1.104). Catalysed by pyruvate dehydrogenase E1 component: ENC_46270; dihydrolipoyl dehydrogenase: ENC_46290; pyruvate dehydrogenase E2 component (dihydrolipoyllysine-residue acetyltransferase): ENC_46280.
3-Methyl-2-oxobutanoic acid => 2-Methylpropanoyl-CoA. 3-Methyl-2-oxobutanoic acid + CoA + NAD+ <=> 2-Methylpropanoyl-CoA + CO2 + NADH + H+ (R01210, EC 1.2.1.25). Catalysed by dihydrolipoyl dehydrogenase: ENC_46290.
2-Oxobutanoate <=> (S)-2-Aminobutanoate. (S)-2-Aminobutanoate + 2-Oxoglutarate <=> 2-Oxobutanoate + L-Glutamate (R10991, EC 2.6.1.42). Catalysed by branched-chain amino acid aminotransferase: ENC_47810.
(S)-3-Methyl-2-oxopentanoic acid => (S)-2-Methylbutanoyl-CoA. (S)-3-Methyl-2-oxopentanoic acid + CoA + NAD+ <=> (S)-2-Methylbutanoyl-CoA + CO2 + NADH + H+ (R03171, EC 1.2.1.25). Catalysed by dihydrolipoyl dehydrogenase: ENC_46290.
Oxaloacetate <=> L-Aspartate. L-Aspartate + 2-Oxoglutarate <=> Oxaloacetate + L-Glutamate (R00355, EC 2.6.1.1). Catalysed by aspartate aminotransferase: ENC_17540.
alpha-Isopropylmalate => (2R,3S)-3-Isopropylmalate. (2R,3S)-3-Isopropylmalate <=> alpha-Isopropylmalate (R10170, EC 4.2.1.33). Catalysed by 3-isopropylmalate/(R)-2-methylmalate dehydratase large subunit: ENC_45860; 3-isopropylmalate/(R)-2-methylmalate dehydratase small subunit: ENC_45850.
(2R,3S)-3-Isopropylmalate => 4-Methyl-2-oxopentanoate. (2R,3S)-3-Isopropylmalate + NAD+ <=> 4-Methyl-2-oxopentanoate + CO2 + NADH + H+ (R10052, EC 1.1.1.85). Catalysed by 3-isopropylmalate dehydrogenase: ENC_45870.
4-Methyl-2-oxopentanoate <=> L-Leucine. L-Leucine + 2-Oxoglutarate <=> 4-Methyl-2-oxopentanoate + L-Glutamate (R01090, EC 2.6.1.42). Catalysed by branched-chain amino acid aminotransferase: ENC_47810.
4-Methyl-2-oxopentanoate => 3-Methylbutanoyl-CoA. 4-Methyl-2-oxopentanoate + CoA + NAD+ <=> 3-Methylbutanoyl-CoA + CO2 + NADH + H+ (R01651, EC 1.2.1.25). Catalysed by dihydrolipoyl dehydrogenase: ENC_46290.
L-Alanine <=> Pyruvate. L-Alanine + Glyoxylate <=> Pyruvate + Glycine (R00369, EC 2.6.1.-). Catalysed by 2-aminoadipate transaminase: ENC_29050.
2-(2'-Methylthio)ethylmalic acid <=> 3-(2'-Methylthio)ethylmalic acid (R08620, EC 4.2.1.170). Catalysed by 3-isopropylmalate/(R)-2-methylmalate dehydratase large subunit: ENC_45860.
Links 2-Oxo-5-methylthiopentanoic acid and Homomethionine. 2-Oxo-5-methylthiopentanoic acid + L-Amino acid <=> Homomethionine + 2-Oxo acid (R08622, EC 2.6.1.-). Catalysed by branched-chain amino acid aminotransferase: ENC_47810.
2-(3'-Methylthio)propylmalic acid <=> 3-(3'-Methylthio)propylmalic acid (R08624, EC 4.2.1.170). Catalysed by 3-isopropylmalate/(R)-2-methylmalate dehydratase large subunit: ENC_45860.
Links 2-Oxo-6-methylthiohexanoic acid and Dihomomethionine. 2-Oxo-6-methylthiohexanoic acid + L-Amino acid <=> Dihomomethionine + 2-Oxo acid (R08626, EC 2.6.1.-). Catalysed by branched-chain amino acid aminotransferase: ENC_47810.
2-(4'-Methylthio)butylmalic acid <=> 3-(4'-Methylthio)butylmalic acid (R08628, EC 4.2.1.170). Catalysed by 3-isopropylmalate/(R)-2-methylmalate dehydratase large subunit: ENC_45860.
2-(5'-Methylthio)pentylmalic acid <=> 3-(5'-Methylthio)pentylmalic acid (R08634, EC 4.2.1.170). Catalysed by 3-isopropylmalate/(R)-2-methylmalate dehydratase large subunit: ENC_45860.
2-(6'-Methylthio)hexylmalic acid <=> 3-(6'-Methylthio)hexylmalic acid (R08641, EC 4.2.1.170). Catalysed by 3-isopropylmalate/(R)-2-methylmalate dehydratase large subunit: ENC_45860.
2-(7'-Methylthio)heptylmalic acid <=> 3-(7'-Methylthio)heptylmalic acid (R08645, EC 4.2.1.170). Catalysed by 3-isopropylmalate/(R)-2-methylmalate dehydratase large subunit: ENC_45860.

[Modules complete in this genome]
Valine/isoleucine biosynthesis, pyruvate => valine / 2-oxobutanoate => isoleucine (M00019)
Ornithine biosynthesis, glutamate => ornithine (M00028)
Citrate cycle, first carbon oxidation, oxaloacetate => 2-oxoglutarate (M00010)
Leucine biosynthesis, 2-oxoisovalerate => 2-oxoisocaproate (M00432)
Pyruvate oxidation, pyruvate => acetyl-CoA (M00307)
